One subsystem of AGORA 1.03 Cryptobacterium curtum DSM 15641, a genome-scale metabolic model of Cryptobacterium curtum DSM 15641: 4 reactions and 4 genes.

1. glutamate racemase, EC 5.1.1.3
   D-Glutamate ⇌ L-glutamate(1-)  (cytosol)
   Genes: 469378.4.peg.353

2. Glutamine Synthetase, EC 6.3.1.2
   ATP + L-glutamate(1-) + Ammonium → ADP + L-glutamine + H+ + phosphate  (cytosol)
   Genes: 469378.4.peg.1269 or 469378.4.peg.502

3. glutamate dehydrogenase (NADP), EC 1.4.1.13, 1.4.1.3, 1.4.1.4
   L-glutamate(1-) + H2O + NADP+ ⇌ 2-Oxoglutarate + H+ + NADPH + Ammonium  (cytosol)
   Genes: 469378.4.peg.395

4. 1-pyrroline-5-carboxylate dehydrogenase, EC 1.2.1.88, 1.5.1.12
   1-Pyrroline-5-carboxylate + 2 H2O + NAD+ → L-glutamate(1-) + H+ + NADH  (cytosol)

Subsystem: Glutamate metabolism